One subsystem of Path2Models BMID000000140807, a genome-scale metabolic model of Staphylococcus aureus (strain N315): 1 reaction and 1 gene.
The model assigns no subsystems; reactions are grouped by the KEGG pathway of their KEGG reaction, so a group may be only a fragment of its pathway. Arrows are two-way because the pipeline did not curate directions.

- indole + D-glyceraldehyde 3-phosphate <-> (1S,2R)-1-C-(indol-3-yl)glycerol 3-phosphate(2-) in the intracellular. (1S,2R)-1-C-(indol-3-yl)glycerol 3-phosphate D-glyceraldehyde-3-phosphate-lyase (EC 4.1.2.8, 4.2.1.20), encoded by SA1205.

Subsystem: Benzoxazinoid biosynthesis